Parabacteroides distasonis ATCC 8503 (maitevs/proyecto_redes): Citric Acid Cycle
Organism: Parabacteroides distasonis ATCC 8503
11 reactions and 13 genes.
The model file names no subsystems; reactions are grouped by the subsystem or pathway that their identifiers have in BiGG, VMH, KEGG or MetaCyc, so a group may be only a fragment of its pathway.

- Citrate <=> Cis-aconitate(3-) + Water in the cytosol. Aconitase (half-reaction A, Citrate hydro-lyase) (EC 4.2.1.3), encoded by 435591.18.peg.1107.
- Cis-aconitate(3-) + Water <=> Isocitrate in the cytosol. Aconitase (half-reaction B, Isocitrate hydro-lyase) (EC 4.2.1.3), encoded by 435591.18.peg.1107.
- Isocitrate + Nicotinamide adenine dinucleotide phosphate => 2-Oxoglutarate + Carbon dioxide + Nicotinamide adenine dinucleotide phosphate - reduced in the cytosol. Isocitrate Dehydrogenase (NADP), encoded by 435591.13.1065_7.peg.
- Citrate + Coenzyme A + Proton <=> Acetyl-CoA + Water + Oxaloacetate in the cytosol. Oxaloacetate synthase, reversible, encoded by 435591.13.1066.peg.
- (S)-Malate + Nicotinamide adenine dinucleotide <=> Proton + Nicotinamide adenine dinucleotide - reduced + Oxaloacetate in the cytosol. Malate Dehydrogenase (EC 1.1.1.299, 1.1.1.37), encoded by 435591.13.379_38.peg or 435591.13.696_38.peg.
- ATP-energy + Coenzyme A + Succinate <=> ADP + Hydrogenphosphate + Succinyl-CoA in the cytosol. Succinyl-CoA synthetase (ADP-forming) (EC 6.2.1.5), no gene assigned.
- Fumarate + Menaquinol 8 => Menaquinone 8 + Succinate in the cytosol. Fumarate reductase, encoded by 435591.13.3168_23.peg or 435591.13.3169_22.peg or 435591.13.3170_25_32.peg.
- Menaquinone 8 + Succinate => Fumarate + Menaquinol 8 in the cytosol. Succinate dehydrogenase (irreversible) (menaquinone8), encoded by 435591.13.3170_25_32.peg.
- 2-Demethylmenaquinol 8 + Fumarate => 2-Demethylmenaquinone 8 + Succinate in the cytosol. Fumarate reductase (EC 1.3.99.1), encoded by 435591.13.3168_23.peg or 435591.13.3169_22.peg or 435591.13.3170_25_32.peg.
- Flavin adenine dinucleotide oxidized + Succinate + Proton <=> Flavin adenine dinucleotide reduced + Fumarate in the cytosol. Succinate dehydrogenase (EC 1.3.5.1), encoded by 435591.18.peg.3256 and 435591.18.peg.3257.
- Fumarate + Water <=> (S)-Malate in the cytosol. Fumarase (EC 4.2.1.2), encoded by 435591.13.1641_36.peg or 435591.13.2735_34.peg or 435591.13.578_36.peg.

Genes: 435591.13.1065_7.peg, 435591.18.peg.1107, 435591.13.3168_23.peg, 435591.13.3169_22.peg, 435591.13.3170_25_32.peg, 435591.13.1641_36.peg, 435591.13.2735_34.peg, 435591.13.578_36.peg, 435591.13.1066.peg, 435591.18.peg.3256, 435591.18.peg.3257, 435591.13.379_38.peg, 435591.13.696_38.peg